Valine, leucine and isoleucine degradation in Flavobacterium sp.
Subsystem of Flavobacterium_sp__S21_bc17__testmultiplegenomes_RAST_fbamodel_SEED_model (TheMEMOLab/SalmonMicrobialGenomeAtlas_SMGA), a genome-scale metabolic model of Flavobacterium sp.. It holds 18 reactions and 15 genes.
The model file names no subsystems; reactions are grouped by the subsystem or pathway that their identifiers have in BiGG, VMH, KEGG or MetaCyc, so a group may be only a fragment of its pathway.

1. Methylmalonyl CoA CoA carbonylmutase, EC 5.4.99.2
   Succinyl-CoA → L-methylmalonyl-CoA  (cytosol_0)
   Genes: Flavobacterium_sp._S21_bc17__testmultiplegenomes.RAST.CDS.2934 or Flavobacterium_sp._S21_bc17__testmultiplegenomes.RAST.CDS.841 or Flavobacterium_sp._S21_bc17__testmultiplegenomes.RAST.CDS.2935

2. Propanoyl-CoA:carbon-dioxide ligase (ADP-forming), EC 6.4.1.3
   ATP + Propionyl-CoA + H2CO3 → ADP + Phosphate + H+ + D-methylmalonyl-CoA  (cytosol_0)
   Genes: Flavobacterium_sp._S21_bc17__testmultiplegenomes.RAST.CDS.891

3. (2S,3S)-3-hydroxy-2-methylbutanoyl-CoA:NAD+ oxidoreductase, EC 1.1.1.178, 1.1.1.35
   NAD + 2-methyl-3-hydroxy-butyryl-CoA ⇌ NADH + H+ + 2-Methylacetoacetyl-CoA  (cytosol_0)
   Genes: Flavobacterium_sp._S21_bc17__testmultiplegenomes.RAST.CDS.2333 or Flavobacterium_sp._S21_bc17__testmultiplegenomes.RAST.CDS.2307

4. acetyl CoA propanoyl CoA 2 C acetyltransferase, EC 2.3.1.16, 2.3.1.9
   Acetyl-CoA + Propionyl-CoA ⇌ CoA + 2-Methylacetoacetyl-CoA  (cytosol_0)
   Genes: Flavobacterium_sp._S21_bc17__testmultiplegenomes.RAST.CDS.1568 or Flavobacterium_sp._S21_bc17__testmultiplegenomes.RAST.CDS.1006

5. 2 methylpropanoyl CoA enzyme N6 dihydrolipoyllysine S 2 methylpropanoyltransferase, EC 2.3.1.168
   Dihydrolipoamide + Isobutyryl-CoA ⇌ CoA + S-(2-Methylpropionyl)-dihydrolipoamide  (cytosol_0)
   Genes: Flavobacterium_sp._S21_bc17__testmultiplegenomes.RAST.CDS.2768

6. rxn07431, EC 1.2.4.4
   Lipoamide + 2-Methyl-1-hydroxypropyl-TPP ⇌ TPP + S-(2-Methylpropionyl)-dihydrolipoamide  (cytosol_0)
   Genes: Flavobacterium_sp._S21_bc17__testmultiplegenomes.RAST.CDS.2017 and Flavobacterium_sp._S21_bc17__testmultiplegenomes.RAST.CDS.2017

7. rxn07434, EC 1.2.4.4
   TPP + H+ + 3MOP → CO2 + 2-Methyl-1-hydroxybutyl-TPP  (cytosol_0)
   Genes: Flavobacterium_sp._S21_bc17__testmultiplegenomes.RAST.CDS.2017 and Flavobacterium_sp._S21_bc17__testmultiplegenomes.RAST.CDS.2017

8. rxn07430, EC 1.2.4.4
   TPP + H+ + 3-Methyl-2-oxobutanoate → CO2 + 2-Methyl-1-hydroxypropyl-TPP  (cytosol_0)
   Genes: Flavobacterium_sp._S21_bc17__testmultiplegenomes.RAST.CDS.2017 and Flavobacterium_sp._S21_bc17__testmultiplegenomes.RAST.CDS.2017

9. rxn07432, EC 1.2.4.4
   TPP + H+ + 4MOP → CO2 + 3-Methyl-1-hydroxybutyl-TPP  (cytosol_0)
   Genes: Flavobacterium_sp._S21_bc17__testmultiplegenomes.RAST.CDS.2017 and Flavobacterium_sp._S21_bc17__testmultiplegenomes.RAST.CDS.2017

10. S 3 Hydroxy 3 methylglutaryl CoA hydro lyase trans 3 methylglutaconyl CoA forming, EC 4.2.1.18
   HMG-CoA ⇌ H2O + 3-Methylglutaconyl-CoA  (cytosol_0)
   Genes: Flavobacterium_sp._S21_bc17__testmultiplegenomes.RAST.CDS.3456

11. L-Isoleucine:2-oxoglutarate aminotransferase, EC 2.6.1.42
   2-Oxoglutarate + L-Isoleucine ⇌ L-Glutamate + 3MOP  (cytosol_0)
   Genes: Flavobacterium_sp._S21_bc17__testmultiplegenomes.RAST.CDS.990

12. L-Valine:2-oxoglutarate aminotransferase, EC 2.6.1.42, 2.6.1.6
   2-Oxoglutarate + L-Valine ⇌ L-Glutamate + 3-Methyl-2-oxobutanoate  (cytosol_0)
   Genes: Flavobacterium_sp._S21_bc17__testmultiplegenomes.RAST.CDS.990

13. L-Leucine:2-oxoglutarate aminotransferase, EC 2.6.1.42, 2.6.1.6, 2.6.1.67
   2-Oxoglutarate + L-Leucine ⇌ L-Glutamate + 4MOP  (cytosol_0)
   Genes: Flavobacterium_sp._S21_bc17__testmultiplegenomes.RAST.CDS.990

14. L-leucine:NAD+ oxidoreductase(deaminating), EC 1.4.1.9
   H2O + NAD + L-Leucine ⇌ NADH + NH3 + H+ + 4MOP  (cytosol_0)
   Genes: Flavobacterium_sp._S21_bc17__testmultiplegenomes.RAST.CDS.939

15. L-Valine:NAD+ oxidoreductase(deaminating), EC 1.4.1.-, 1.4.1.23, 1.4.1.9
   H2O + NAD + L-Valine ⇌ NADH + NH3 + H+ + 3-Methyl-2-oxobutanoate  (cytosol_0)
   Genes: Flavobacterium_sp._S21_bc17__testmultiplegenomes.RAST.CDS.939

16. (S)-3-Hydroxyisobutyryl-CoA hydro-lyase, EC 4.2.1.17
   H2O + Methacrylyl-CoA ⇌ (S)-3-Hydroxyisobutyryl-CoA  (cytosol_0)
   Genes: Flavobacterium_sp._S21_bc17__testmultiplegenomes.RAST.CDS.3790

17. (2S,3S)-3-Hydroxy-2-methylbutanoyl-CoA hydro-liase, EC 4.2.1.17
   2-methyl-3-hydroxy-butyryl-CoA ⇌ H2O + Tiglyl-CoA  (cytosol_0)
   Genes: Flavobacterium_sp._S21_bc17__testmultiplegenomes.RAST.CDS.3790

18. 3-Methylcrotonoyl-CoA:carbon-dioxide ligase (ADP-forming), EC 6.4.1.4
   ATP + H2CO3 + Dimethylacryloyl-CoA → ADP + Phosphate + H+ + 3-Methylglutaconyl-CoA  (cytosol_0)
   Genes: Flavobacterium_sp._S21_bc17__testmultiplegenomes.RAST.CDS.2532

Genes: Flavobacterium_sp._S21_bc17__testmultiplegenomes.RAST.CDS.2934, Flavobacterium_sp._S21_bc17__testmultiplegenomes.RAST.CDS.841, Flavobacterium_sp._S21_bc17__testmultiplegenomes.RAST.CDS.2935, Flavobacterium_sp._S21_bc17__testmultiplegenomes.RAST.CDS.2017, Flavobacterium_sp._S21_bc17__testmultiplegenomes.RAST.CDS.891, Flavobacterium_sp._S21_bc17__testmultiplegenomes.RAST.CDS.2333, Flavobacterium_sp._S21_bc17__testmultiplegenomes.RAST.CDS.2307, Flavobacterium_sp._S21_bc17__testmultiplegenomes.RAST.CDS.2768, Flavobacterium_sp._S21_bc17__testmultiplegenomes.RAST.CDS.3456, Flavobacterium_sp._S21_bc17__testmultiplegenomes.RAST.CDS.990, Flavobacterium_sp._S21_bc17__testmultiplegenomes.RAST.CDS.939, Flavobacterium_sp._S21_bc17__testmultiplegenomes.RAST.CDS.3790, Flavobacterium_sp._S21_bc17__testmultiplegenomes.RAST.CDS.2532, Flavobacterium_sp._S21_bc17__testmultiplegenomes.RAST.CDS.1568, Flavobacterium_sp._S21_bc17__testmultiplegenomes.RAST.CDS.1006